AGORA 1.03 Escherichia coli str. K-12 substr. MG1655: Citric acid cycle
Organism: Escherichia coli str. K-12 substr. MG1655
25 reactions and 27 genes.

- Citrate <=> Isocitrate in the cytosol. Aconitase (EC 4.2.1.3), encoded by 511145.12.peg.120 or 511145.12.peg.1327.
- cis-Aconitate + H2O <=> Isocitrate in the cytosol. aconitase (half-reaction B, Isocitrate hydro-lyase) (EC 4.2.1.3), encoded by 511145.12.peg.120 or 511145.12.peg.1327.
- Isocitrate + NADP+ => 2-Oxoglutarate + CO2 + NADPH in the cytosol. Isocitrate Dehydrogenase (NADP), encoded by 511145.12.peg.1183.
- 2-Oxoglutarate + H+ + Thiamine diphosphate => 3-Carboxy-1-hydroxypropyl-ThPP + CO2 in the cytosol. 2-oxoglutarate dehydrogenase, encoded by 511145.12.peg.756.
- 3-Carboxy-1-hydroxypropyl-ThPP + lipoamide <=> S-Succinyldihydrolipoamide + Thiamine diphosphate in the cytosol. 3-Carboxy-1-hydroxypropyl-ThPP:lipoamide, encoded by 511145.12.peg.756.
- Isocitrate => glyoxylate + Succinate in the cytosol. Isocitrate lyase (EC 4.1.3.1), encoded by 511145.12.peg.4127.
- FAD + Succinate <=> FADH2 + Fumarate in the cytosol. succinate dehydrogenase (EC 1.3.5.1), no gene assigned.
- Fumarate + Menaquinol 8 => Menaquinone 8 + Succinate in the cytosol. fumarate reductase, encoded by 511145.12.peg.4285 and 511145.12.peg.4286 and 511145.12.peg.4287 and 511145.12.peg.4288 and 511145.12.peg.751 and 511145.12.peg.752 and 511145.12.peg.753 and 511145.12.peg.754.
- (S)-malate(2-) + Menaquinone 8 => Menaquinol 8 + Oxaloacetate in the cytosol. Malate dehydrogenase (menaquinone 8 as acceptor), encoded by 511145.12.peg.2299.
- (S)-malate(2-) + NAD+ <=> H+ + NADH + Oxaloacetate in the cytosol. Malate Dehydrogenase (EC 1.1.1.299, 1.1.1.37), encoded by 511145.12.peg.3333 or 511145.12.peg.828.
- Citrate + CoA + H+ <=> Acetyl-CoA + H2O + Oxaloacetate in the cytosol. Oxaloacetate synthase, reversible, encoded by 511145.12.peg.750.
- ATP + Oxaloacetate => ADP + CO2 + Phosphoenolpyruvate in the cytosol. phosphoenolpyruvate carboxykinase (EC 4.1.1.49), no gene assigned.
- Menaquinone 8 + Succinate => Fumarate + Menaquinol 8 in the cytosol. succinate dehydrogenase (irreversible) (menaquinone8), encoded by (511145.12.peg.4285 and 511145.12.peg.4286 and 511145.12.peg.4287 and 511145.12.peg.4288) or (511145.12.peg.751 and 511145.12.peg.752 and 511145.12.peg.753 and 511145.12.peg.754).
- 2-Demethylmenaquinol 8 + Fumarate => 2-Demethylmenaquinone 8 + Succinate in the cytosol. fumarate reductase (EC 1.3.99.1), encoded by 511145.12.peg.4285 and 511145.12.peg.4286 and 511145.12.peg.4287 and 511145.12.peg.4288 and 511145.12.peg.751 and 511145.12.peg.752 and 511145.12.peg.753 and 511145.12.peg.754.
- Ubiquinone-8 + Succinate => Fumarate + Ubiquinol-8 in the cytosol. succinate dehydrogenase (irreversible), encoded by (511145.12.peg.4285 and 511145.12.peg.4286 and 511145.12.peg.4287 and 511145.12.peg.4288) or (511145.12.peg.751 and 511145.12.peg.752 and 511145.12.peg.753 and 511145.12.peg.754).
- Fumarate + Ubiquinol-8 => Ubiquinone-8 + Succinate in the cytosol. fumarate reductase, no gene assigned.
- ATP + CoA + Succinate <=> ADP + phosphate + Succinyl-CoA in the cytosol. succinyl-CoA synthetase (ADP-forming) (EC 6.2.1.5), encoded by 511145.12.peg.758 and 511145.12.peg.759.
- dihydrolipoamide + Succinyl-CoA => S-Succinyldihydrolipoamide + CoA in the cytosol. succinyl-CoA:enzyme N6-(dihydrolipoyl)lysine S-succinyltransferase, irreversible, encoded by 511145.12.peg.757.
- Fumarate + H2O <=> (S)-malate(2-) in the cytosol. Fumarase (EC 4.2.1.2), encoded by 511145.12.peg.1682 or 511145.12.peg.1683 or 511145.12.peg.4253.
- FAD + (S)-malate(2-) => FADH2 + Oxaloacetate in the cytosol. (S)-Malate:FAD oxidoreductase, irreversible, encoded by 511145.12.peg.2299.
- (S)-malate(2-) + Ubiquinone-8 => Oxaloacetate + Ubiquinol-8 in the cytosol. Malate dehydrogenase (ubiquinone 8 as acceptor), encoded by 511145.12.peg.2299.
- (S)-malate(2-) + NAD+ => CO2 + NADH + pyruvate in the cytosol. malic enzyme (NAD) (EC 1.1.1.38, 1.1.1.39), encoded by 511145.12.peg.1546.
- Citrate <=> cis-Aconitate + H2O in the cytosol. aconitase (half-reaction A, Citrate hydro-lyase) (EC 4.2.1.3), encoded by 511145.12.peg.120 or 511145.12.peg.1327.
- Citrate => acetate + Oxaloacetate in the cytosol. Citrate Lyase (EC 4.1.3.6), encoded by 511145.12.peg.645 and 511145.12.peg.646 and 511145.12.peg.647.
- FADH2 + Ubiquinone-8 <=> FAD + Ubiquinol-8 in the cytosol. succinate dehyrdogenase, encoded by (511145.12.peg.4287 and 511145.12.peg.4288) or (511145.12.peg.751 and 511145.12.peg.752 and 511145.12.peg.753 and 511145.12.peg.754).